Valine, leucine and isoleucine degradation - Lysinibacillus sp. OF-1
KEGG pathway lyo00280
Organism: Lysinibacillus sp. OF-1 (Prokaryotes > Bacteria > Bacilli > Lysinibacillus)
The steps and any description are KEGG's general ones. This genome's genes are matched to them by orthology.
Only part of this genome's gene assignments is listed here.
Class: Metabolism > Amino acid metabolism

Propanoyl-CoA metabolism, propanoyl-CoA => succinyl-CoA (module M00741, partly present)
(1) Propanoyl-CoA => (S)-Methylmalonyl-CoA. Reaction R01859.
(2) (S)-Methylmalonyl-CoA <=> (R)-Methylmalonyl-CoA. (R)-Methylmalonyl-CoA <=> (S)-Methylmalonyl-CoA (R02765, EC 5.1.99.1). Catalysed by methylmalonyl-CoA/ethylmalonyl-CoA epimerase: mce (NV349_13650).
(3) (R)-Methylmalonyl-CoA <=> Succinyl-CoA (R00833, EC 5.4.99.2). Catalysed by methylmalonyl-CoA mutase: scpA (NV349_13675).

Further reactions
- Enzyme N6-(dihydrolipoyl)lysine => Enzyme N6-(lipoyl)lysine. Enzyme N6-(dihydrolipoyl)lysine + NAD+ <=> Enzyme N6-(lipoyl)lysine + NADH + H+ (R07618, EC 1.8.1.4). Catalysed by dihydrolipoyl dehydrogenase: lpdA (NV349_03835), lpdA (NV349_04220), lpdA (NV349_13700).
- 2-Methylacetoacetyl-CoA => Propanoyl-CoA + Acetyl-CoA. Propanoyl-CoA + Acetyl-CoA <=> CoA + 2-Methylacetoacetyl-CoA (R00927, EC 2.3.1.16). Catalysed by acetyl-CoA acyltransferase: NV349_18265.
- Acetyl-CoA <=> Acetoacetyl-CoA. 2 Acetyl-CoA <=> CoA + Acetoacetyl-CoA (R00238, EC 2.3.1.16). Catalysed by acetyl-CoA acyltransferase: NV349_18265.
- Acetoacetate <=> Acetoacetyl-CoA. Succinyl-CoA + Acetoacetate <=> Succinate + Acetoacetyl-CoA (R00410, EC 2.8.3.5). Catalysed by 3-oxoacid CoA-transferase subunit B: NV349_01670.
- 2-Methyl-3-oxopropanoate => Propanoyl-CoA. 2-Methyl-3-oxopropanoate + CoA + NAD+ <=> Propanoyl-CoA + CO2 + NADH + H+ (R00922, EC 1.2.1.27). Catalysed by malonate-semialdehyde dehydrogenase (acetylating) / methylmalonate-semialdehyde dehydrogenase: NV349_03975.
